One subsystem of Path2Models BMID000000141990, a genome-scale metabolic model of Rhodococcus erythropolis (strain PR4 / NBRC 100887): 2 reactions and 2 genes.
The model assigns no subsystems; reactions are grouped by the KEGG pathway of their KEGG reaction, so a group may be only a fragment of its pathway. Arrows are two-way because the pipeline did not curate directions.

- 4 H2O + formate + 3 NADP(+) + 4α-methyl-5α-ergosta-8,14,24(28)-trien-3β-ol ⇌ 2 H(+) + obtusifoliol + 3 dioxygen + 3 NADPH in the intracellular. sterol,NADPH:oxygen oxidoreductase (14-methyl cleaving) (EC 1.14.13.70), encoded by RER_33770 or MetaCyc_GHDE_3418_MONOMER.
- 2 H(+) + 3 dioxygen + lanosterol + 3 NADPH ⇌ 4,4-dimethyl-5alpha-cholesta-8,14,24-trien-3beta-ol + 4 H2O + formate + 3 NADP(+) in the intracellular. Lanosterol,NADPH:oxygen oxidoreductase (14-methyl cleaving) (EC 1.14.13.70), encoded by RER_33770.

Subsystem: Steroid biosynthesis